AGORA2 Prevotella disiens JCM 6334: Cell wall biosynthesis
Organism: Prevotella disiens JCM 6334
32 reactions and 16 genes.
Reactions are grouped by the subsystem they have in other AGORA2 strains.

reaction | equation | compartment | EC | gene rule | PMID
CDPEAS: R07384 | CMP + 2 H+ + Plasmenylethanolamine ⇌ 1-Alkenyl-2-acylglycerol + CDP-ethanolamine(1-) | cytoplasm | - | g.208292.CDS.1968 | -
ETHAAL: Ethanolamine ammonia-lyase | Ethanolamine → Acetaldehyde + Ammonium | cytoplasm | 4.3.1.7 | g.208292.CDS.834 | -
G1PACT: glucosamine-1-phosphate N-acetyltransferase | Acetyl-CoA + D-Glucosamine 1-phosphate → N-Acetyl-D-glucosamine 1-phosphate + CoA + H+ | cytoplasm | 2.3.1.157 | - | -
GLNSP1: glutamine synthetase (uaaAgld) | ATP + Ammonium + Undecaprenyl-diphospho-N-acetylmuramoyl-(N-acetylglucosamine)-L-alanyl-D-glutamyl-L-lysyl-D-alanyl-D-alanine → ADP + H+ + phosphate + Undecaprenyl-diphospho-N-acetylmuramoyl-(N-acetylglucosamine)-L-alanyl-D-glutaminyl-L-lysyl-D-alanyl-D-alanine | cytoplasm | 6.3.1.2 | g.208292.CDS.1258 | -
PGAMT: phosphoglucosamine mutase | D-Glucosamine 1-phosphate ⇌ D-Glucosamine 6-phosphate | cytoplasm | 5.4.2.10 | g.208292.CDS.2167 | -
SGAT: Stearoyl-glycerol-3-phosphate O-acyltransferase | Glycerol 3-phosphate + Stearoyl-CoA (n-C18:0CoA) → 1-octadecanoyl-sn-glycerol 3-phosphate + CoA | cytoplasm | - | - | -
TDPDRE: DTDP-4-Dehydrorhamnose 3, 5-Epimerase | dTDP-4-dehydro-6-deoxy-alpha-D-glucose(2-) → dTDP-4-dehydro-6-deoxy-L-mannose(2-) | cytoplasm | 5.1.3.13 | g.208292.CDS.510 | -
TECA5S140: myristoyl-lipoteichoic acid synthesis (n=24), linked, N-acetylglucosamine substituted | Myristoyllipoteichoic acid (n=24), linked, unsubstituted + 24 UDP-N-acetyl-alpha-D-glucosamine(2-) ⇌ 24 H+ + Myristoyllipoteichoic acid (n=24), linked, N-acetyl-D-glucosamine + 24 UDP | cytoplasm | 2.7.8.- | g.208292.CDS.159 | -
TECA5S160: palmitoyl-lipoteichoic acid synthesis (n=24), linked, N-acetylglucosamine substituted | Palmitoyllipoteichoic acid (n=24), linked, unsubstituted + 24 UDP-N-acetyl-alpha-D-glucosamine(2-) ⇌ 24 H+ + Palmitoyllipoteichoic acid (n=24), linked, N-acetyl-D-glucosamine + 24 UDP | cytoplasm | 2.7.8.- | g.208292.CDS.159 | -
TECA5S180: stearoyl-lipoteichoic acid synthesis (n=24), linked, N-acetylglucosamine substituted | Stearoyllipoteichoic acid (n=24), linked, unsubstituted + 24 UDP-N-acetyl-alpha-D-glucosamine(2-) ⇌ 24 H+ + Stearoyllipoteichoic acid (n=24), linked, N-acetyl-D-glucosamine + 24 UDP | cytoplasm | 2.7.8.- | g.208292.CDS.159 | -
TECA5SAI15: anteisopentadecanoyl-lipoteichoic acid synthesis (n=24), linked, N-acetylglucosamine substituted | Anteisopentadecanoyllipoteichoic acid (n=24), linked, unsubstituted + 24 UDP-N-acetyl-alpha-D-glucosamine(2-) ⇌ Anteisopentadecanoyllipoteichoic acid (n=24), linked, N-acetyl-D-glucosamine + 24 H+ + 24 UDP | cytoplasm | 2.7.8.- | g.208292.CDS.159 | -
TECA5SAI17: anteisoheptadecanoyl-lipoteichoic acid synthesis (n=24), linked, N-acetylglucosamine substituted | Anteisoheptadecanoyllipoteichoic acid (n=24), linked, unsubstituted + 24 UDP-N-acetyl-alpha-D-glucosamine(2-) ⇌ Anteisoheptadecanoyllipoteichoic acid (n=24), linked, N-acetyl-D-glucosamine + 24 H+ + 24 UDP | cytoplasm | 2.7.8.- | g.208292.CDS.159 | -
TECA5SI14: isotetradecanoyl-lipoteichoic acid synthesis (n=24), linked, N-acetylglucosamine substituted | Isotetradecanoyllipoteichoic acid (n=24), linked, unsubstituted + 24 UDP-N-acetyl-alpha-D-glucosamine(2-) ⇌ 24 H+ + Isotetradecanoyllipoteichoic acid (n=24), linked, N-acetyl-D-glucosamine + 24 UDP | cytoplasm | 2.7.8.- | g.208292.CDS.159 | -
TECA5SI15: isopentadecanoyl-lipoteichoic acid synthesis (n=24), linked, N-acetylglucosamine substituted | Isopentadecanoyllipoteichoic acid (n=24), linked, unsubstituted + 24 UDP-N-acetyl-alpha-D-glucosamine(2-) ⇌ 24 H+ + Isopentadecanoyllipoteichoic acid (n=24), linked, N-acetyl-D-glucosamine + 24 UDP | cytoplasm | 2.7.8.- | g.208292.CDS.159 | -
TECA5SI16: isohexadecanoyl-lipoteichoic acid synthesis (n=24), linked, N-acetylglucosamine substituted | Isohexadecanoyllipoteichoic acid (n=24), linked, unsubstituted + 24 UDP-N-acetyl-alpha-D-glucosamine(2-) ⇌ 24 H+ + Isohexadecanoyllipoteichoic acid (n=24), linked, N-acetyl-D-glucosamine + 24 UDP | cytoplasm | 2.7.8.- | g.208292.CDS.159 | -
TECA5SI17: isoheptadecanoyl-lipoteichoic acid synthesis (n=24), linked, N-acetylglucosamine substituted | Isoheptadecanoyllipoteichoic acid (n=24), linked, unsubstituted + 24 UDP-N-acetyl-alpha-D-glucosamine(2-) ⇌ 24 H+ + Isoheptadecanoyllipoteichoic acid (n=24), linked, N-acetyl-D-glucosamine + 24 UDP | cytoplasm | 2.7.8.- | g.208292.CDS.159 | -
UAPGR: UDP-N-acetylenolpyruvoylglucosamine reductase | H+ + NADPH + UDP-N-acetyl-3-O-(1-carboxyvinyl)-D-glucosamine → NADP+ + UDP-N-acetylmuramate | cytoplasm | 1.1.1.158 | g.208292.CDS.1544 | -
UAMAS: UDP-N-acetylmuramoyl-L-alanine synthetase | L-alanine + ATP + UDP-N-acetylmuramate → ADP + H+ + phosphate + UDP-N-acetylmuramoyl-L-alanine | cytoplasm | 6.3.2.8 | g.208292.CDS.1626 | -
UAMAGS: UDP-N-acetylmuramoyl-L-alanyl-D-glutamate synthetase | ATP + D-Glutamate + UDP-N-acetylmuramoyl-L-alanine → ADP + H+ + phosphate + UDP-N-acetylmuramoyl-L-alanyl-D-glutamate | cytoplasm | 6.3.2.9 | g.208292.CDS.1198 | -
UAAGDS: UDP-N-acetylmuramoyl-L-alanyl-D-glutamyl-meso-2,6-diaminopimelate synthetase | meso-2,6-Diaminoheptanedioate + ATP + UDP-N-acetylmuramoyl-L-alanyl-D-glutamate → ADP + H+ + phosphate + UDP-N-acetylmuramoyl-L-alanyl-D-gamma-glutamyl-meso-2,6-diaminopimelate | cytoplasm | 6.3.2.13 | g.208292.CDS.1065 | -
UGMDDS: UDP-N-acetylmuramoyl-L-alanyl-D-glutamyl-meso-2,6-diaminopimeloyl-D-alanyl-D-alanine synthetase | D-Alanyl-D-alanine + ATP + UDP-N-acetylmuramoyl-L-alanyl-D-gamma-glutamyl-meso-2,6-diaminopimelate → ADP + H+ + phosphate + UDP-N-acetylmuramoyl-L-alanyl-D-glutamyl-meso-2,6-diaminopimeloyl-D-alanyl-D-alanine | cytoplasm | 6.3.2.15 | g.208292.CDS.297 or g.208292.CDS.841 | -
PAPPT3: phospho-N-acetylmuramoyl-pentapeptide-transferase (meso-2,6-diaminopimelate) | Undecaprenyl phosphate + UDP-N-acetylmuramoyl-L-alanyl-D-glutamyl-meso-2,6-diaminopimeloyl-D-alanyl-D-alanine → Undecaprenyl-diphospho-N-acetylmuramoyl-L-alanyl-D-glutamyl-meso-2,6-diaminopimeloyl-D-alanyl-D-alanine + UMP | cytoplasm | 2.7.8.13 | g.208292.CDS.1968 | -
UAGPT3: UDP-N-acetylglucosamine-N-acetylmuramyl-(pentapeptide)pyrophosphoryl-undecaprenol N-acetylglucosamine transferase | UDP-N-acetyl-alpha-D-glucosamine(2-) + Undecaprenyl-diphospho-N-acetylmuramoyl-L-alanyl-D-glutamyl-meso-2,6-diaminopimeloyl-D-alanyl-D-alanine → H+ + Undecaprenyl-diphospho-N-acetylmuramoyl-(N-acetylglucosamine)-L-ala-D-glu-meso-2,6-diaminopimeloyl-D-ala-D-ala + UDP | cytoplasm | 2.4.1.227 | g.208292.CDS.1560 | -
GLNSP3: glutamine synthetase (uaagmda) | ATP + Ammonium + Undecaprenyl-diphospho-N-acetylmuramoyl-(N-acetylglucosamine)-L-ala-D-glu-meso-2,6-diaminopimeloyl-D-ala-D-ala → ADP + H+ + phosphate + Undecaprenyl-diphospho-N-acetylmuramoyl-(N-acetylglucosamine)-L-alanyl-D-glutaminyl-meso-2,6-diaminopimeloyl-D-alanyl-D-alanine | cytoplasm | 6.3.1.2 | g.208292.CDS.1258 | -
PEPGLY: Peptidoglycan subunit synthesis | Peptidoglycan polymer (n-1 subunits) + H+ + Undecaprenyl-diphospho-N-acetylmuramoyl-(N-acetylglucosamine)-L-ala-D-glu-meso-2,6-diaminopimeloyl-D-ala-D-ala → Peptidoglycan polymer (n subunits) + CO2 + Undecaprenyl diphosphate | cytoplasm | - | g.208292.CDS.219 | -
UDCPDP: undecaprenyl-diphosphatase | H2O + Undecaprenyl diphosphate → H+ + phosphate + Undecaprenyl phosphate | cytoplasm | 3.6.1.27 | g.208292.CDS.1900 | -
ACGAMT: UDP-N-acetylglucosamine:undecaprenylphosphate N-acetylglucosamine -1-phosphate transferase | UDP-N-acetyl-alpha-D-glucosamine(2-) + Undecaprenyl phosphate → UMP + Undecaprenyl diphospho N-acetyl-glucosamine | cytoplasm | 2.7.8.33 | g.208292.CDS.159 | -
PAPPT2: phospho-N-acetylmuramoyl-pentapeptide-transferase (gamma-glutamate) | UDP-N-acetylmuramoyl-L-alanyl-gamma-D-glutamyl-L-lysyl-D-alanyl-D-alanine + Undecaprenyl phosphate → Undecaprenyl-diphospho-N-acetylmuramoyl-L-alanyl-gamma-D-glutamyl-L-lysyl-D-alanyl-D-alanine + UMP | cytoplasm | 2.7.8.13 | g.208292.CDS.1968 | -
UAGPT2: UDP-N-acetylglucosamine-N-acetylmuramyl-(pentapeptide)pyrophosphoryl-undecaprenol N-acetylglucosamine transferase | Undecaprenyl-diphospho-N-acetylmuramoyl-L-alanyl-gamma-D-glutamyl-L-lysyl-D-alanyl-D-alanine + UDP-N-acetyl-alpha-D-glucosamine(2-) → H+ + Undecaprenyl-diphospho-N-acetylmuramoyl-(N-acetylglucosamine)-L-alanyl-gamma-D-glutamyl-L-lysyl-D-alanyl-D-alanine + UDP | cytoplasm | 2.4.1.227 | g.208292.CDS.1560 | -
GLNSP2: glutamine synthetase (uaaGgla) | ATP + Ammonium + Undecaprenyl-diphospho-N-acetylmuramoyl-(N-acetylglucosamine)-L-alanyl-gamma-D-glutamyl-L-lysyl-D-alanyl-D-alanine → ADP + H+ + phosphate + Undecaprenyl-diphospho-N-acetylmuramoyl-(N-acetylglucosamine)-L-alanyl-D-isoglutaminyl-L-lysyl-D-alanyl-D-alanine | cytoplasm | 6.3.1.2 | g.208292.CDS.1258 | -
UDCPDPS: Undecaprenyl diphosphate synthase | Farnesyl diphosphate + 8 Isopentenyl diphosphate → 8 Diphosphate + Undecaprenyl diphosphate | cytoplasm | 2.5.1.31 | - | -
URFGTT | 2-Octaprenyl-6-methoxy-1,4-benzoquinone + S-Adenosyl-L-methionine → 2-Octaprenyl-3-methyl-6-methoxy-1,4-benzoquinone + S-Adenosyl-L-homocysteine + H+ | cytoplasm | 2.1.1.- | g.208292.CDS.550 | -